Organism: Homo sapiens
Category: Metabolic

## Description
A triglyceride (TG, triacylglycerol, TAG, or triacylglyceride) is an ester derived from glycerol and three fatty acids. Triglycerides are the main constituents of body fat in humans and other animals, as well as vegetable fat. They are also present in the blood to enable the bidirectional transference of adipose fat and blood glucose from the liver, and are a major component of human skin oils. (Wikipedia) De novo biosynthesis of triglycerides is also known as the phosphatidic acid pathway, and it is mainly associated with the liver and adipose tissue. All membrane-localized enzymes are coloured dark green in the image. First, dihydroxyacetone phosphate (or glycerone phosphate) from glycolysis is used by the cytosolic enzyme glycerol-3-phosphate dehydrogenase [NAD(+)] to synthesize sn-glycerol 3-phosphate. Second, the mitochondrial outer membrane enzyme glycerol-3-phosphate acyltransferase esterifies an acyl-group to the sn-1 position of sn-glycerol 3-phosphate to form 1-acyl-sn-glycerol 3-phosphate (lysophosphatidic acid or LPA). The next three steps are localized to the endoplasmic reticulum membrane. The enzyme 1-acyl-sn-glycerol-3-phosphate acyltransferase converts LPA into phosphatidic acid (1,2-diacyl-sn-glycerol 3-phosphate) by esterifying an acyl-group to the sn-2 position of the glycerol backbone. Next, magnesium-dependent phosphatidate phosphatase catalyzes the conversion of phosphatidic acid into diacylglycerol. Last, the enzyme diacylglycerol O-acyltransferase synthesizes triacylglycerol from diacylglycerol and a fatty acyl-CoA.

## Proteins
Glycerol-3-phosphate acyltransferase 1, mitochondrial (GPAM, Q9HCL2); Glycerol-3-phosphate dehydrogenase [NAD(+)], cytoplasmic (GPD1, P21695); 1-acyl-sn-glycerol-3-phosphate acyltransferase alpha (AGPAT1, Q99943); Diacylglycerol O-acyltransferase 1 (DGAT1, O75907); Phosphatidate phosphatase LPIN1 (LPIN1, Q14693)

## Metabolites
Coenzyme A; DG(20:2(11Z,14Z)/22:1(13Z)/0:0); Dihydroxyacetone phosphate; Eicosadienoyl-CoA; Erucoyl-CoA; Glycerol 3-phosphate; Hydrogen Ion; LPA(20:2(11Z,14Z)/0:0); NAD; NADH; PA(20:2(11Z,14Z)/22:1(13Z)); Phosphate; TG(20:2(11Z,14Z)/22:1(13Z)/20:2(11Z,14Z)); Water

## Steps
1. NADH + Dihydroxyacetone phosphate + Hydrogen Ion => NAD + Glycerol 3-phosphate; enzyme: Glycerol-3-phosphate dehydrogenase [NAD(+)], cytoplasmic (GPD1)
2. Eicosadienoyl-CoA + Glycerol 3-phosphate => Coenzyme A + LPA(20:2(11Z,14Z)/0:0); enzyme: Glycerol-3-phosphate acyltransferase 1, mitochondrial (GPAM)
3. LPA(20:2(11Z,14Z)/0:0) + Erucoyl-CoA => Coenzyme A + PA(20:2(11Z,14Z)/22:1(13Z)); enzyme: 1-acyl-sn-glycerol-3-phosphate acyltransferase alpha (AGPAT1)
4. Water + PA(20:2(11Z,14Z)/22:1(13Z)) => DG(20:2(11Z,14Z)/22:1(13Z)/0:0) + Phosphate; enzyme: Phosphatidate phosphatase LPIN1 (LPIN1)
5. DG(20:2(11Z,14Z)/22:1(13Z)/0:0) + Eicosadienoyl-CoA => TG(20:2(11Z,14Z)/22:1(13Z)/20:2(11Z,14Z)) + Coenzyme A; enzyme: Diacylglycerol O-acyltransferase 1 (DGAT1)

## Linked pathways
Glycolysis via Dihydroxyacetone phosphate

## References
PMID 18238778, PMID 21873652, PMID 16214399, PMID 8944226, PMID 24549054, PMID 7772607, PMID 14702039, PMID 17974005

Pathway: De Novo Triacylglycerol Biosynthesis TG(20:2(11Z,14Z)/22:1(13Z)/20:2(11Z,14Z)) (SMP0034762, PW035664)